B_longum_NCC2705 (cumbof/muODE): ARGSYN-SUCC-PWY
Organism: an organism or community that the file does not name
5 reactions and 5 genes.

1. hydrogen-carbonate:L-glutamine amido-ligase (ADP-forming, carbamate-phosphorylating), EC 6.3.5.5
   H2O + 2 ATP + L-Glutamine + H2CO3 => 2 H+ + 2 ADP + Phosphate + L-Glutamate + Carbamoylphosphate  (cytosol)
   Genes: NC_004307_2_68 and NC_004307_2_69

2. N2-succinyl-L-ornithine:2-oxoglutarate 5-aminotransferase, EC 2.6.1.81
   2-Oxoglutarate + N2-Succinyl-L-ornithine <=> L-Glutamate + N-Succinyl-L-glutamate 5-semialdehyde  (cytosol)
   Genes: NC_004307_2_757

3. L-Citrulline:L-aspartate ligase (AMP-forming), EC 6.3.4.5
   ATP + L-Aspartate + Citrulline => 2 H+ + AMP + PPi + L-Argininosuccinate  (cytosol)
   Genes: NC_004307_2_754

4. 2-(Nomega-L-arginino)succinate arginine-lyase (fumarate-forming), EC 4.3.2.1
   L-Argininosuccinate <=> Fumarate + L-Arginine  (cytosol)
   Genes: NC_004307_2_753

5. rxn07456, EC 6.3.5.5
   2 ATP + NH3 + H2CO3 => 2 H+ + 2 ADP + Phosphate + Carbamoylphosphate  (cytosol)
   Genes: NC_004307_2_68 and NC_004307_2_69

Genes: NC_004307_2_68, NC_004307_2_69, NC_004307_2_753, NC_004307_2_754, NC_004307_2_757